35517.0 (lanl/friendlyNets), a genome-scale metabolic model of [Eubacterium] brachy: subsystems with one or two reactions
The model file names no subsystems; reactions are grouped by the subsystem or pathway that their identifiers have in BiGG, VMH, KEGG or MetaCyc, so a group may be only a fragment of its pathway.

Biosynthesis of siderophore group nonribosomal peptides
- H2O + Isochorismate -> Pyruvate + 2,3-Dihydroxy-2,3-dihydrobenzoate in the cytosol. Isochorismate pyruvate-hydrolase (EC 3.3.2.1), encoded by MBF1134328.1.

(aminomethyl)phosphonate degradation
- H2O + PPi -> 2 Phosphate + H+ in the cytosol. diphosphate phosphohydrolase (EC 3.6.1.1), encoded by MBF1133918.1 or MBF1133917.1.

Taurine and hypotaurine metabolism
- ATP + Acetate <-> Acetylphosphate + ADP in the cytosol. ATP:acetate phosphotransferase (EC 2.7.2.1, 2.7.2.15), encoded by MBF1133645.1.

Streptomycin biosynthesis
- dTDPglucose -> dTDP-4-oxo-6-deoxy-D-glucose + H2O in the cytosol. dTDPglucose 4,6-hydro-lyase (EC 4.2.1.46), encoded by MBF1134318.1.

Phenylalanine metabolism
- Acetaldehyde + NAD + CoA <-> NADH + Acetyl-CoA + H+ in the cytosol. acetaldehyde:NAD+ oxidoreductase (CoA-acetylating) (EC 1.2.1.10), encoded by MBF1133711.1 or MBF1133711.1 or MBF1134768.1.
- 2-Oxoglutarate + L-Phenylalanine <-> Phenylpyruvate + L-Glutamate in the cytosol. L-Phenylalanine:2-oxoglutarate aminotransferase (EC 2.6.1.1, 2.6.1.5, 2.6.1.57), encoded by MBF1134471.1 or MBF1133659.1 or MBF1134003.1 or MBF1134471.1 or MBF1133659.1.

Carbon fixation in photosynthetic organisms
- Sedoheptulose 1,7-bisphosphate <-> D-Erythrose4-phosphate + Glycerone-phosphate in the cytosol. Sedoheptulose 1,7-bisphosphate D-glyceraldehyde-3-phosphate-lyase (EC 4.1.2.-, 4.1.2.13), encoded by MBF1134799.1.
- D-fructose-6-phosphate + Glyceraldehyde3-phosphate <-> D-Xylulose5-phosphate + D-Erythrose4-phosphate in the cytosol. D-Fructose 6-phosphate:D-glyceraldehyde-3-phosphate glycolaldehyde transferase (EC 2.2.1.1), encoded by MBF1133622.1 or MBF1133621.1.

Galactose metabolism
- D-Tagatose 6-phosphate + ATP -> D-Tagatose 1,6-biphosphate + ADP + H+ in the cytosol. ATP:D-tagatose-6-phosphate 1-phosphotransferase (EC 2.7.1.11, 2.7.1.144, 2.7.1.56), encoded by MBF1134240.1.

Nitrogen metabolism
- H2O + NAD + NH3 <-> Hydroxylamine + NADH + 2 H+ in the cytosol. ammonia:NAD+ oxidoreductase (EC 1.7.1.10, 1.7.99.1), encoded by MBF1134413.1.
- Carbamate + 2 H+ -> CO2 + NH3 in the cytosol. carbamate hydro-lyase (EC 3.5.1.110, 4.2.1.104), no gene assigned.

Aminoacyl-tRNA biosynthesis
- tRNA(Pro) + ATP + L-Proline -> L-Prolyl-tRNA(Pro) + PPi + AMP + 2 H+ in the cytosol. L-Proline:tRNA(Pro) ligase (AMP-forming) (EC 6.1.1.15), encoded by MBF1134026.1.

Histidine metabolism
- Imidazole acetaldehyde + H2O + NAD -> 4-Imidazoleacetate + NADH + 2 H+ in the cytosol. Imidazole acetaldehyde:NAD+ oxidoreductase (EC 1.2.1.3), encoded by MBF1134723.1.
- L-Glutamate + 5-Formiminotetrahydrofolate <-> N-Formimino-L-glutamate + Tetrahydrofolate in the cytosol. 5-Formiminotetrahydrofolate:L-glutamate N-formiminotransferase (EC 2.1.2.5), encoded by MBF1134390.1 or MBF1134390.1.

rubber biosynthesis
- Isopentenyldiphosphate + Farnesyldiphosphate -> trans,trans,cis-Geranylgeranyl diphosphate + PPi + H+ in the cytosol. Farnesyl diphosphate:Isopentenyl diphosphate farnesyl cistransferase (EC 2.5.1.-), encoded by MBF1134042.1.

Butanoate metabolism
- Butanal + NADH + H+ <-> n-Butanol + NAD in the cytosol. rxn02527 (EC 1.1.1.-), encoded by MBF1134011.1.
- Acetoacetate + ATP + CoA -> Acetoacetyl-CoA + PPi + AMP + H+ in the cytosol. Acetoacetate:CoA ligase (AMP-forming) (EC 6.2.1.16), encoded by MBF1133893.1 or MBF1133735.1 or MBF1133651.1 or MBF1134137.1 or MBF1134138.1.

D-Alanine metabolism
- L-Alanine <-> D-Alanine in the cytosol. alanine racemase (EC 5.1.1.1), encoded by MBF1134655.1 or MBF1133975.1.
- ATP + 2 D-Alanine -> ADP + Phosphate + H+ + Ala-Ala in the cytosol. D-AlanineD-Alanine ligase (ADP-forming) (EC 6.3.2.4), encoded by MBF1134751.1.

superpathway of methylglyoxal degradation
- D-Lactate + Ubiquinone-8 -> Pyruvate + Ubiquinol-8 in the cytosol. D-lactate dehydrogenase (EC 1.1.-.-, 1.1.2.4, 1.1.5.-), encoded by MBF1133685.1.

Sulfur metabolism
- 3-phosphoadenylylsulfate + trdrd -> Adenosine 3-5-bisphosphate + H+ + Sulfite + trdox in the cytosol. adenosine 3',5'-bisphosphate,sulfite:oxidized-thioredoxin oxidoreductase (3'-phosphoadenosine-5'-phosphosulfate -forming) (EC 1.8.4.8), encoded by MBF1134391.1.

enterobacterial common antigen biosynthesis
- UDP-N-acetylglucosamine + Undecaprenylphosphate <-> Undecaprenyl diphospho N-acetyl-glucosamine + UMP in the cytosol. UDP-N-acetyl-D-glucosamine:undecaprenyl-phosphate N-acetyl-D-glucosamine phosphotransferase (EC 2.7.8.33), encoded by MBF1134173.1.

aerobic respiration I (cytochrome c)
- Succinate + Ubiquinone-8 <-> Fumarate + Ubiquinol-8 in the cytosol. fumarate reductase complex (i.e. FRD, involved in anaerobic respiration, repressed in aerobic respiration) (EC 1.3.5.1, 1.3.99.1), encoded by MBF1134776.1 or MBF1134779.1.

long-chain fatty acid activation
- ocdca + ATP + CoA -> PPi + AMP + H+ + strcoa in the cytosol. acyl-coenzyme A ligase (EC 6.2.1.3), encoded by MBF1133893.1 or MBF1133735.1 or MBF1133651.1 or MBF1134137.1 or MBF1134138.1.
- Myristic acid + ATP + CoA -> PPi + AMP + H+ + Myristoyl-CoA in the cytosol. acyl-coenzyme A ligase (EC 6.2.1.3), encoded by MBF1133893.1 or MBF1133735.1 or MBF1133651.1 or MBF1134137.1 or MBF1134138.1.

Carbon fixation pathways in prokaryotes
- Fumarate + FADH2 -> FAD + Succinate + H+ in the cytosol. Succinate:(acceptor) oxidoreductase (EC 1.3.99.1), encoded by MBF1134776.1 or MBF1134779.1.

Lipopolysaccharide biosynthesis
- UDP-N-acetylglucosamine + H+ + HMA -> UDP-3-O-(beta-hydroxymyristoyl)-N-acetylglucosamine + ACP in the cytosol. (R)-3-Hydroxytetradecanoly-[acyl-carrier-protein]:UDP-N-acetyl-glucosamine 3-O-(3-hydroxytetradecanoyl)transferase (EC 2.3.1.129), encoded by MBF1133872.1 or MBF1133835.1.

9-decynoate biosynthesis
- Decanoate + ATP + ACP -> PPi + AMP + H+ + Decanoyl-ACP in the cytosol. acyl-[acyl-carrier-protein] synthetase  (n-C10:0) (EC 6.2.1.20), encoded by MBF1133872.1 or MBF1133835.1.

sedoheptulose bisphosphate bypass
- ATP + Sedoheptulose7-phosphate -> ADP + H+ + Sedoheptulose 1,7-bisphosphate in the cytosol. ATP:Sedoheptulose 7-phosphate 1-phosphotransferase (EC 2.7.1.11), encoded by MBF1134240.1.

thiamine diphosphate biosynthesis I (E. coli)
- (2R,5Z)-4-methyl-5-[2-(phosphonatooxy)ethylidene]-2,5-dihydro-1,3-thiazole-2-carboxylate + 2 H+ + 4-Amino-2-methyl-5-diphosphomethylpyrimidine -> CO2 + PPi + Thiamine phosphate in the cytosol. thiamin phosphate synthase (EC 2.5.1.3), encoded by MBF1134334.1 or MBF1133983.1.

thiazole biosynthesis II (aerobic bacteria)
- Adenylated-ThiS-Proteins + PPi -> ATP + C-terminal Gly-Gly residue in the cytosol. ATP:[ThiS] adenylyltransferase (EC 2.7.7.73, 2.7.7.M15), encoded by MBF1134337.1.
- C-terminal Gly-Gly residue + 2 H2O + H+ + (2R,5Z)-4-methyl-5-[2-(phosphonatooxy)ethylidene]-2,5-dihydro-1,3-thiazole-2-carboxylate -> Iminoglycine + C-terminal Gly-NH-CH(2)-C(O)SH residue + 1-deoxy-D-xylulose5-phosphate in the cytosol. thiazole synthase (EC 2.8.1.10), encoded by MBF1134336.1.

thiazole biosynthesis I (facultative anaerobic bacteria)
- NADPH + S-Adenosyl-L-methionine + L-Tyrosine <-> p-Cresol + NADP + L-Methionine + 5'-Deoxyadenosine + Iminoglycine in the cytosol. rxn42709_c0 (EC 4.1.99.19), encoded by MBF1134335.1.

S-methyl-5'-thioadenosine degradation III
- 5-Methylthioadenosine + H2O + H+ -> 5'-Deoxy-5'-methylthioinosine + NH3 in the cytosol. S-methyl-5'-thioadenosine amidohydrolase (EC 3.5.4.31), encoded by MBF1133807.1 or MBF1133807.1.

methylerythritol phosphate pathway I
- 1-Hydroxy-2-methyl-2-butenyl 4-diphosphate + Oxidized-flavodoxins + H2O <-> Reduced-flavodoxins + 2 H+ + 2-C-methyl-D-erythritol2-4-cyclodiphosphate in the cytosol. rxn43581_c0 (EC 1.17.7.3), encoded by MBF1134038.1.

Lysine degradation
- 2-Oxo-6-aminocaproate -> delta1-Piperideine-2-carboxylate + H2O + H+ in the cytosol. 6-Amino-2-oxohexanoate cyclation, no gene assigned.

Valine, leucine and isoleucine biosynthesis
- 2-isopropyl-3-oxosuccinate + H+ -> 4MOP + CO2 in the cytosol. 2-Oxo-4-methyl-3-carboxypentanoate decarboxylation, no gene assigned.

Tryptophan metabolism
- 2-Amino-3-carboxymuconate semialdehyde -> H2O + Quinolinate in the cytosol. rxn02989, no gene assigned.

L-lysine degradation VII
- H2O2 + 2-Oxo-6-aminocaproate -> 5-Aminopentanoate + H2O + CO2 in the cytosol. RXN-8243, no gene assigned.

superpathway of chorismate metabolism
- 1-4-Dihydroxy-2-naphthoate + Farnesylfarnesylgeraniol -> CO2 + PPi + 2-Demethylmenaquinol 8 in the cytosol. 1,4-dihydroxy-2-naphthoate octaprenyltransferase (EC 2.5.1.74), no gene assigned.
- S-Adenosyl-L-methionine + 2-Octaprenyl-3-methyl-5-hydroxy-6-methoxy-1,4-benzoquinone -> S-Adenosyl-homocysteine + H+ + Ubiquinol-8 in the cytosol. 5-demethylubiquinone-8 methyltransferase (EC 2.1.1.64), no gene assigned.

poly(ribitol phosphate) wall teichoic acid biosynthesis I (B. subtilis)
- UDP-N-acetyl-D-mannosamine + Undecaprenyl diphospho N-acetyl-glucosamine -> UDP + N-Acetyl-beta-D-mannosaminyl-1,4-N-acetyl-D- glucosaminyldiphosphoundecaprenol in the cytosol. UDP-N-acetyl-D-mannosamine:N-acetyl-beta-D-glucosaminyldiphosphoundecaprenol beta-1,4-N-acetylmannosaminyltransferase (EC 2.4.1.187), no gene assigned.

glucose and glucose-1-phosphate degradation
- H2O + Glucose-1-phosphate -> D-Glucose + Phosphate in the cytosol. D-Glucose-1-phosphate phosphohydrolase (EC 3.1.3.10), no gene assigned.

Starch and sucrose metabolism
- Maltose + D-Glucose -> Amylotriose + H2O in the cytosol. Maltodextrin glucosidase (maltotriose) (EC 2.4.1.8, 3.2.1.20), no gene assigned.

pyridoxal 5'-phosphate biosynthesis II
- L-Glutamine + ribose-5-phosphate + Glyceraldehyde3-phosphate -> 3 H2O + Phosphate + Pyridoxal phosphate + L-Glutamate + H+ in the cytosol. pyridoxal 5'-phosphate synthase (glutamine hydrolyzing) (EC 4.3.3.6), no gene assigned.

L-histidine degradation II
- H2O + N-Formimino-L-glutamate -> N-formyl-L-glutamate + NH3 in the cytosol. N-formimidoyl-L-glutamate iminohydrolase (EC 3.5.3.13), no gene assigned.
- H2O + N-formyl-L-glutamate -> L-Glutamate + Formate in the cytosol. beta-citryl-L-glutamate hydrolase (EC 3.5.1.68), no gene assigned.

L-methionine biosynthesis I
- Dehydroalanine -> 2-iminiopropanoate in the cytosol. rxn41492_c0, no gene assigned.
- H2O + 2-iminiopropanoate -> NH3 + Pyruvate in the cytosol. rxn44493_c0, no gene assigned.

L-cysteine degradation II
- L-Cysteine -> H+ + H2S + Dehydroalanine in the cytosol. rxn47875_c0, no gene assigned.

ATP biosynthesis
- ADP [cytosol] + Phosphate [cytosol] + 4 H+ [extracellular space] -> H2O [cytosol] + ATP [cytosol] + 3 H+ [cytosol]. coupling factors (F0, F1 and CF1) (EC 3.6.3.14, 7.1.2.2), no gene assigned.